One subsystem of Mus musculus (SchroederLabWSU/ecMMU1868-TPS), a genome-scale metabolic model of Mus musculus: 96 reactions and 19 genes.

1. Beta-N-acetylglucosaminylglycopeptide beta-1,4-galactosyltransferase, Golgi
   Core 4 + 2 Uridine-5'-Diphosphate-D-Galactose → 2 H+ + Keratan Sulfate Ii Biosynthesis, Precursor 1 + 2 Uridine Diphosphate  (Golgi)
   Genes: B4galt3

2. Beta-galactoside alpha-2,3-sialyltransferase
   Cytidine-5'-Monophosphate-N-Acetyl-Beta-Neuraminate + Keratan Sulfate Ii Biosynthesis, Precursor 1 → Cytidine 5'-Monophosphate + H+ + Keratan Sulfate Ii Boisynthesis, Precursor 2  (Golgi)
   Genes: St3gal4

3. N-acetyllactosaminide beta-1,3-N-acetylglucosaminyltransferase, Golgi apparatus
   Keratan Sulfate Ii Boisynthesis, Precursor 2 + Uridine-5'-Diphosphate-N-Acetyl-Alpha-D-Glucosamine → H+ + Keratan Sulfate Ii Biosynthesis, Precursor 3 + Uridine Diphosphate  (Golgi)
   Genes: B3gnt4

4. Beta-N-acetylglucosaminylglycopeptide beta-1,4-galactosyltransferase, Golgi
   Keratan Sulfate Ii Biosynthesis, Precursor 3 + Uridine-5'-Diphosphate-D-Galactose → H+ + Keratan Sulfate Ii Biosynthesis, Precursor 4 + Uridine Diphosphate  (Golgi)
   Genes: B4galt5

5. N-acetyllactosaminide beta-1,3-N-acetylglucosaminyltransferase, Golgi apparatus
   Keratan Sulfate Ii Biosynthesis, Precursor 4 + Uridine-5'-Diphosphate-N-Acetyl-Alpha-D-Glucosamine → H+ + Keratan Sulfate Ii Biosynthesis, Precursor 5 + Uridine Diphosphate  (Golgi)
   Genes: B3gnt2

6. Galactose/N-acetylglucosamine 6-O-sulfotransferase, Golgi apparatus
   Keratan Sulfate Ii Biosynthesis, Precursor 5 + 3'-Phosphoadenylyl Sulfate → H+ + Keratan Sulfate Ii Biosynthesis, Precursor 6 + Adenosine 3,5-Bismonophosphate  (Golgi)
   Genes: Chst5

7. Beta-N-acetylglucosaminylglycopeptide beta-1,4-galactosyltransferase, Golgi
   Keratan Sulfate Ii Biosynthesis, Precursor 6 + Uridine-5'-Diphosphate-D-Galactose → H+ + Keratan Sulfate Ii Biosynthesis, Precursor 7 + Uridine Diphosphate  (Golgi)
   Genes: B4galt3

8. N-acetyllactosaminide beta-1,3-N-acetylglucosaminyltransferase, Golgi apparatus
   Keratan Sulfate Ii Biosynthesis, Precursor 7 + Uridine-5'-Diphosphate-N-Acetyl-Alpha-D-Glucosamine → H+ + Keratan Sulfate Ii Biosynthesis, Precursor 8 + Uridine Diphosphate  (Golgi)
   Genes: B3gnt2

9. Galactose/N-acetylglucosamine 6-O-sulfotransferase, Golgi apparatus
   Keratan Sulfate Ii Biosynthesis, Precursor 8 + 3'-Phosphoadenylyl Sulfate → H+ + Keratan Sulfate Ii Biosynthesis, Precursor 9 + Adenosine 3,5-Bismonophosphate  (Golgi)
   Genes: Chst5

10. Beta-N-acetylglucosaminylglycopeptide beta-1,4-galactosyltransferase, Golgi
   Keratan Sulfate Ii Biosynthesis, Precursor 9 + Uridine-5'-Diphosphate-D-Galactose → H+ + Keratan Sulfate Ii Biosynthesis, Precursor 10 + Uridine Diphosphate  (Golgi)
   Genes: B4galt3

11. Galactose/N-acetylglucosamine 6-O-sulfotransferase, Golgi apparatus
   Keratan Sulfate Ii Biosynthesis, Precursor 10 + 3'-Phosphoadenylyl Sulfate → H+ + Keratan Sulfate Ii (Core 4-Linked) + Adenosine 3,5-Bismonophosphate  (Golgi)
   Genes: Chst1

12. Galactose/N-acetylglucosamine 6-O-sulfotransferase, Golgi apparatus
   Keratan Sulfate Ii Biosynthesis, Precursor 10 + 3'-Phosphoadenylyl Sulfate → H+ + Keratan Sulfate Ii (Core 4-Linked) + Adenosine 3,5-Bismonophosphate  (Golgi)
   Genes: Chst3

13. Beta-N-acetylglucosaminylglycopeptide beta-1,4-galactosyltransferase, Golgi
   Keratan Sulfate Ii Biosynthesis, Precursor 9 + Uridine-5'-Diphosphate-D-Galactose → H+ + Keratan Sulfate Ii Biosynthesis, Precursor 10 + Uridine Diphosphate  (Golgi)
   Genes: B4galt1

14. Beta-N-acetylglucosaminylglycopeptide beta-1,4-galactosyltransferase, Golgi
   Keratan Sulfate Ii Biosynthesis, Precursor 9 + Uridine-5'-Diphosphate-D-Galactose → H+ + Keratan Sulfate Ii Biosynthesis, Precursor 10 + Uridine Diphosphate  (Golgi)
   Genes: B4galt2

15. Beta-N-acetylglucosaminylglycopeptide beta-1,4-galactosyltransferase, Golgi
   Keratan Sulfate Ii Biosynthesis, Precursor 9 + Uridine-5'-Diphosphate-D-Galactose → H+ + Keratan Sulfate Ii Biosynthesis, Precursor 10 + Uridine Diphosphate  (Golgi)
   Genes: B4galt5

16. Galactose/N-acetylglucosamine 6-O-sulfotransferase, Golgi apparatus
   Keratan Sulfate Ii Biosynthesis, Precursor 8 + 3'-Phosphoadenylyl Sulfate → H+ + Keratan Sulfate Ii Biosynthesis, Precursor 9 + Adenosine 3,5-Bismonophosphate  (Golgi)
   Genes: Chst2

17. Galactose/N-acetylglucosamine 6-O-sulfotransferase, Golgi apparatus
   Keratan Sulfate Ii Biosynthesis, Precursor 8 + 3'-Phosphoadenylyl Sulfate → H+ + Keratan Sulfate Ii Biosynthesis, Precursor 9 + Adenosine 3,5-Bismonophosphate  (Golgi)
   Genes: Chst4

18. N-acetyllactosaminide beta-1,3-N-acetylglucosaminyltransferase, Golgi apparatus
   Keratan Sulfate Ii Biosynthesis, Precursor 7 + Uridine-5'-Diphosphate-N-Acetyl-Alpha-D-Glucosamine → H+ + Keratan Sulfate Ii Biosynthesis, Precursor 8 + Uridine Diphosphate  (Golgi)
   Genes: B4gat1

19. N-acetyllactosaminide beta-1,3-N-acetylglucosaminyltransferase, Golgi apparatus
   Keratan Sulfate Ii Biosynthesis, Precursor 7 + Uridine-5'-Diphosphate-N-Acetyl-Alpha-D-Glucosamine → H+ + Keratan Sulfate Ii Biosynthesis, Precursor 8 + Uridine Diphosphate  (Golgi)
   Genes: B3gnt8

20. N-acetyllactosaminide beta-1,3-N-acetylglucosaminyltransferase, Golgi apparatus
   Keratan Sulfate Ii Biosynthesis, Precursor 7 + Uridine-5'-Diphosphate-N-Acetyl-Alpha-D-Glucosamine → H+ + Keratan Sulfate Ii Biosynthesis, Precursor 8 + Uridine Diphosphate  (Golgi)
   Genes: B3gnt7

21. N-acetyllactosaminide beta-1,3-N-acetylglucosaminyltransferase, Golgi apparatus
   Keratan Sulfate Ii Biosynthesis, Precursor 7 + Uridine-5'-Diphosphate-N-Acetyl-Alpha-D-Glucosamine → H+ + Keratan Sulfate Ii Biosynthesis, Precursor 8 + Uridine Diphosphate  (Golgi)
   Genes: Qtgal

22. N-acetyllactosaminide beta-1,3-N-acetylglucosaminyltransferase, Golgi apparatus
   Keratan Sulfate Ii Biosynthesis, Precursor 7 + Uridine-5'-Diphosphate-N-Acetyl-Alpha-D-Glucosamine → H+ + Keratan Sulfate Ii Biosynthesis, Precursor 8 + Uridine Diphosphate  (Golgi)
   Genes: B3gnt4

23. N-acetyllactosaminide beta-1,3-N-acetylglucosaminyltransferase, Golgi apparatus
   Keratan Sulfate Ii Biosynthesis, Precursor 7 + Uridine-5'-Diphosphate-N-Acetyl-Alpha-D-Glucosamine → H+ + Keratan Sulfate Ii Biosynthesis, Precursor 8 + Uridine Diphosphate  (Golgi)
   Genes: B3gnt3

24. Beta-N-acetylglucosaminylglycopeptide beta-1,4-galactosyltransferase, Golgi
   Keratan Sulfate Ii Biosynthesis, Precursor 6 + Uridine-5'-Diphosphate-D-Galactose → H+ + Keratan Sulfate Ii Biosynthesis, Precursor 7 + Uridine Diphosphate  (Golgi)
   Genes: B4galt1

25. Beta-N-acetylglucosaminylglycopeptide beta-1,4-galactosyltransferase, Golgi
   Keratan Sulfate Ii Biosynthesis, Precursor 6 + Uridine-5'-Diphosphate-D-Galactose → H+ + Keratan Sulfate Ii Biosynthesis, Precursor 7 + Uridine Diphosphate  (Golgi)
   Genes: B4galt2

26. Beta-N-acetylglucosaminylglycopeptide beta-1,4-galactosyltransferase, Golgi
   Keratan Sulfate Ii Biosynthesis, Precursor 6 + Uridine-5'-Diphosphate-D-Galactose → H+ + Keratan Sulfate Ii Biosynthesis, Precursor 7 + Uridine Diphosphate  (Golgi)
   Genes: B4galt5

27. Galactose/N-acetylglucosamine 6-O-sulfotransferase, Golgi apparatus
   Keratan Sulfate Ii Biosynthesis, Precursor 5 + 3'-Phosphoadenylyl Sulfate → H+ + Keratan Sulfate Ii Biosynthesis, Precursor 6 + Adenosine 3,5-Bismonophosphate  (Golgi)
   Genes: Chst2

28. Galactose/N-acetylglucosamine 6-O-sulfotransferase, Golgi apparatus
   Keratan Sulfate Ii Biosynthesis, Precursor 5 + 3'-Phosphoadenylyl Sulfate → H+ + Keratan Sulfate Ii Biosynthesis, Precursor 6 + Adenosine 3,5-Bismonophosphate  (Golgi)
   Genes: Chst4

29. N-acetyllactosaminide beta-1,3-N-acetylglucosaminyltransferase, Golgi apparatus
   Keratan Sulfate Ii Biosynthesis, Precursor 4 + Uridine-5'-Diphosphate-N-Acetyl-Alpha-D-Glucosamine → H+ + Keratan Sulfate Ii Biosynthesis, Precursor 5 + Uridine Diphosphate  (Golgi)
   Genes: B4gat1

30. N-acetyllactosaminide beta-1,3-N-acetylglucosaminyltransferase, Golgi apparatus
   Keratan Sulfate Ii Biosynthesis, Precursor 4 + Uridine-5'-Diphosphate-N-Acetyl-Alpha-D-Glucosamine → H+ + Keratan Sulfate Ii Biosynthesis, Precursor 5 + Uridine Diphosphate  (Golgi)
   Genes: B3gnt8

31. N-acetyllactosaminide beta-1,3-N-acetylglucosaminyltransferase, Golgi apparatus
   Keratan Sulfate Ii Biosynthesis, Precursor 4 + Uridine-5'-Diphosphate-N-Acetyl-Alpha-D-Glucosamine → H+ + Keratan Sulfate Ii Biosynthesis, Precursor 5 + Uridine Diphosphate  (Golgi)
   Genes: B3gnt7

32. N-acetyllactosaminide beta-1,3-N-acetylglucosaminyltransferase, Golgi apparatus
   Keratan Sulfate Ii Biosynthesis, Precursor 4 + Uridine-5'-Diphosphate-N-Acetyl-Alpha-D-Glucosamine → H+ + Keratan Sulfate Ii Biosynthesis, Precursor 5 + Uridine Diphosphate  (Golgi)
   Genes: Qtgal

33. N-acetyllactosaminide beta-1,3-N-acetylglucosaminyltransferase, Golgi apparatus
   Keratan Sulfate Ii Biosynthesis, Precursor 4 + Uridine-5'-Diphosphate-N-Acetyl-Alpha-D-Glucosamine → H+ + Keratan Sulfate Ii Biosynthesis, Precursor 5 + Uridine Diphosphate  (Golgi)
   Genes: B3gnt4

34. N-acetyllactosaminide beta-1,3-N-acetylglucosaminyltransferase, Golgi apparatus
   Keratan Sulfate Ii Biosynthesis, Precursor 4 + Uridine-5'-Diphosphate-N-Acetyl-Alpha-D-Glucosamine → H+ + Keratan Sulfate Ii Biosynthesis, Precursor 5 + Uridine Diphosphate  (Golgi)
   Genes: B3gnt3

35. Beta-N-acetylglucosaminylglycopeptide beta-1,4-galactosyltransferase, Golgi
   Keratan Sulfate Ii Biosynthesis, Precursor 3 + Uridine-5'-Diphosphate-D-Galactose → H+ + Keratan Sulfate Ii Biosynthesis, Precursor 4 + Uridine Diphosphate  (Golgi)
   Genes: B4galt2

36. Beta-N-acetylglucosaminylglycopeptide beta-1,4-galactosyltransferase, Golgi
   Keratan Sulfate Ii Biosynthesis, Precursor 3 + Uridine-5'-Diphosphate-D-Galactose → H+ + Keratan Sulfate Ii Biosynthesis, Precursor 4 + Uridine Diphosphate  (Golgi)
   Genes: B4galt3

37. Beta-N-acetylglucosaminylglycopeptide beta-1,4-galactosyltransferase, Golgi
   Keratan Sulfate Ii Biosynthesis, Precursor 3 + Uridine-5'-Diphosphate-D-Galactose → H+ + Keratan Sulfate Ii Biosynthesis, Precursor 4 + Uridine Diphosphate  (Golgi)
   Genes: B4galt1

38. N-acetyllactosaminide beta-1,3-N-acetylglucosaminyltransferase, Golgi apparatus
   Keratan Sulfate Ii Boisynthesis, Precursor 2 + Uridine-5'-Diphosphate-N-Acetyl-Alpha-D-Glucosamine → H+ + Keratan Sulfate Ii Biosynthesis, Precursor 3 + Uridine Diphosphate  (Golgi)
   Genes: B3gnt2

39. N-acetyllactosaminide beta-1,3-N-acetylglucosaminyltransferase, Golgi apparatus
   Keratan Sulfate Ii Boisynthesis, Precursor 2 + Uridine-5'-Diphosphate-N-Acetyl-Alpha-D-Glucosamine → H+ + Keratan Sulfate Ii Biosynthesis, Precursor 3 + Uridine Diphosphate  (Golgi)
   Genes: B4gat1

40. N-acetyllactosaminide beta-1,3-N-acetylglucosaminyltransferase, Golgi apparatus
   Keratan Sulfate Ii Boisynthesis, Precursor 2 + Uridine-5'-Diphosphate-N-Acetyl-Alpha-D-Glucosamine → H+ + Keratan Sulfate Ii Biosynthesis, Precursor 3 + Uridine Diphosphate  (Golgi)
   Genes: Qtgal

41. N-acetyllactosaminide beta-1,3-N-acetylglucosaminyltransferase, Golgi apparatus
   Keratan Sulfate Ii Boisynthesis, Precursor 2 + Uridine-5'-Diphosphate-N-Acetyl-Alpha-D-Glucosamine → H+ + Keratan Sulfate Ii Biosynthesis, Precursor 3 + Uridine Diphosphate  (Golgi)
   Genes: B3gnt8

42. N-acetyllactosaminide beta-1,3-N-acetylglucosaminyltransferase, Golgi apparatus
   Keratan Sulfate Ii Boisynthesis, Precursor 2 + Uridine-5'-Diphosphate-N-Acetyl-Alpha-D-Glucosamine → H+ + Keratan Sulfate Ii Biosynthesis, Precursor 3 + Uridine Diphosphate  (Golgi)
   Genes: B3gnt7

43. N-acetyllactosaminide beta-1,3-N-acetylglucosaminyltransferase, Golgi apparatus
   Keratan Sulfate Ii Boisynthesis, Precursor 2 + Uridine-5'-Diphosphate-N-Acetyl-Alpha-D-Glucosamine → H+ + Keratan Sulfate Ii Biosynthesis, Precursor 3 + Uridine Diphosphate  (Golgi)
   Genes: B3gnt3

44. Beta-galactoside alpha-2,3-sialyltransferase
   Cytidine-5'-Monophosphate-N-Acetyl-Beta-Neuraminate + Keratan Sulfate Ii Biosynthesis, Precursor 1 → Cytidine 5'-Monophosphate + H+ + Keratan Sulfate Ii Boisynthesis, Precursor 2  (Golgi)
   Genes: St3gal1

45. Beta-galactoside alpha-2,3-sialyltransferase
   Cytidine-5'-Monophosphate-N-Acetyl-Beta-Neuraminate + Keratan Sulfate Ii Biosynthesis, Precursor 1 → Cytidine 5'-Monophosphate + H+ + Keratan Sulfate Ii Boisynthesis, Precursor 2  (Golgi)
   Genes: St3gal2

46. Beta-N-acetylglucosaminylglycopeptide beta-1,4-galactosyltransferase, Golgi
   Core 4 + 2 Uridine-5'-Diphosphate-D-Galactose → 2 H+ + Keratan Sulfate Ii Biosynthesis, Precursor 1 + 2 Uridine Diphosphate  (Golgi)
   Genes: B4galt2

47. Beta-N-acetylglucosaminylglycopeptide beta-1,4-galactosyltransferase, Golgi
   Core 4 + 2 Uridine-5'-Diphosphate-D-Galactose → 2 H+ + Keratan Sulfate Ii Biosynthesis, Precursor 1 + 2 Uridine Diphosphate  (Golgi)
   Genes: B4galt1

48. Beta-N-acetylglucosaminylglycopeptide beta-1,4-galactosyltransferase, Golgi
   Core 4 + 2 Uridine-5'-Diphosphate-D-Galactose → 2 H+ + Keratan Sulfate Ii Biosynthesis, Precursor 1 + 2 Uridine Diphosphate  (Golgi)
   Genes: B4galt5

49. Beta-galactoside alpha-2,3-sialyltransferase (core 2)
   Cytidine-5'-Monophosphate-N-Acetyl-Beta-Neuraminate + Core 2 → Cytidine 5'-Monophosphate + H+ + Keratan Sulfate Ii Biosynthesis, Precursor 1  (Golgi)
   Genes: St3gal4

50. Beta-N-acetylglucosaminylglycopeptide beta-1,4-galactosyltransferase, Golgi
   Keratan Sulfate Ii Biosynthesis, Precursor 1 + Uridine-5'-Diphosphate-D-Galactose → H+ + Keratan Sulfate Ii Biosynthesis, Precursor 2 + Uridine Diphosphate  (Golgi)
   Genes: B4galt3

51. N-acetyllactosaminide beta-1,3-N-acetylglucosaminyltransferase, Golgi apparatus
   Keratan Sulfate Ii Biosynthesis, Precursor 2 + Uridine-5'-Diphosphate-N-Acetyl-Alpha-D-Glucosamine → H+ + Keratan Sulfate Ii Biosynthesis, Precursor 3 + Uridine Diphosphate  (Golgi)
   Genes: B4gat1

52. Beta-N-acetylglucosaminylglycopeptide beta-1,4-galactosyltransferase, Golgi
   Keratan Sulfate Ii Biosynthesis, Precursor 3 + Uridine-5'-Diphosphate-D-Galactose → H+ + Keratan Sulfate Ii Biosynthesis, Precursor 4 + Uridine Diphosphate  (Golgi)
   Genes: B4galt3

53. N-acetyllactosaminide beta-1,3-N-acetylglucosaminyltransferase, Golgi apparatus
   Keratan Sulfate Ii Biosynthesis, Precursor 4 + Uridine-5'-Diphosphate-N-Acetyl-Alpha-D-Glucosamine → H+ + Keratan Sulfate Ii Biosynthesis, Precursor 5 + Uridine Diphosphate  (Golgi)
   Genes: B3gnt4

54. Galactose/N-acetylglucosamine 6-O-sulfotransferase, Golgi apparatus
   Keratan Sulfate Ii Biosynthesis, Precursor 5 + 3'-Phosphoadenylyl Sulfate → H+ + Keratan Sulfate Ii Biosynthesis, Precursor 6 + Adenosine 3,5-Bismonophosphate  (Golgi)
   Genes: Chst5

55. Beta-N-acetylglucosaminylglycopeptide beta-1,4-galactosyltransferase, Golgi
   Keratan Sulfate Ii Biosynthesis, Precursor 6 + Uridine-5'-Diphosphate-D-Galactose → H+ + Keratan Sulfate Ii Biosynthesis, Precursor 7 + Uridine Diphosphate  (Golgi)
   Genes: B4galt3

56. N-acetyllactosaminide beta-1,3-N-acetylglucosaminyltransferase, Golgi apparatus
   Keratan Sulfate Ii Biosynthesis, Precursor 7 + Uridine-5'-Diphosphate-N-Acetyl-Alpha-D-Glucosamine → H+ + Keratan Sulfate Ii Biosynthesis, Precursor 8 + Uridine Diphosphate  (Golgi)
   Genes: B3gnt3

57. Galactose/N-acetylglucosamine 6-O-sulfotransferase, Golgi apparatus
   Keratan Sulfate Ii Biosynthesis, Precursor 8 + 3'-Phosphoadenylyl Sulfate → H+ + Keratan Sulfate Ii Biosynthesis, Precursor 9 + Adenosine 3,5-Bismonophosphate  (Golgi)
   Genes: Chst5

58. Beta-N-acetylglucosaminylglycopeptide beta-1,4-galactosyltransferase, Golgi
   Keratan Sulfate Ii Biosynthesis, Precursor 9 + Uridine-5'-Diphosphate-D-Galactose → H+ + Keratan Sulfate Ii Biosynthesis, Precursor 10 + Uridine Diphosphate  (Golgi)
   Genes: B4galt5

59. Galactose/N-acetylglucosamine 6-O-sulfotransferase, Golgi apparatus
   Keratan Sulfate Ii Biosynthesis, Precursor 10 + 3'-Phosphoadenylyl Sulfate → H+ + Keratan Sulfate Ii (Core 2-Linked) + Adenosine 3,5-Bismonophosphate  (Golgi)
   Genes: Chst1

60. Galactose/N-acetylglucosamine 6-O-sulfotransferase, Golgi apparatus
   Keratan Sulfate Ii Biosynthesis, Precursor 10 + 3'-Phosphoadenylyl Sulfate → H+ + Keratan Sulfate Ii (Core 2-Linked) + Adenosine 3,5-Bismonophosphate  (Golgi)
   Genes: Chst3

61. Beta-N-acetylglucosaminylglycopeptide beta-1,4-galactosyltransferase, Golgi
   Keratan Sulfate Ii Biosynthesis, Precursor 9 + Uridine-5'-Diphosphate-D-Galactose → H+ + Keratan Sulfate Ii Biosynthesis, Precursor 10 + Uridine Diphosphate  (Golgi)
   Genes: B4galt1

62. Beta-N-acetylglucosaminylglycopeptide beta-1,4-galactosyltransferase, Golgi
   Keratan Sulfate Ii Biosynthesis, Precursor 9 + Uridine-5'-Diphosphate-D-Galactose → H+ + Keratan Sulfate Ii Biosynthesis, Precursor 10 + Uridine Diphosphate  (Golgi)
   Genes: B4galt2

63. Beta-N-acetylglucosaminylglycopeptide beta-1,4-galactosyltransferase, Golgi
   Keratan Sulfate Ii Biosynthesis, Precursor 9 + Uridine-5'-Diphosphate-D-Galactose → H+ + Keratan Sulfate Ii Biosynthesis, Precursor 10 + Uridine Diphosphate  (Golgi)
   Genes: B4galt3

64. Galactose/N-acetylglucosamine 6-O-sulfotransferase, Golgi apparatus
   Keratan Sulfate Ii Biosynthesis, Precursor 8 + 3'-Phosphoadenylyl Sulfate → H+ + Keratan Sulfate Ii Biosynthesis, Precursor 9 + Adenosine 3,5-Bismonophosphate  (Golgi)
   Genes: Chst2

65. Galactose/N-acetylglucosamine 6-O-sulfotransferase, Golgi apparatus
   Keratan Sulfate Ii Biosynthesis, Precursor 8 + 3'-Phosphoadenylyl Sulfate → H+ + Keratan Sulfate Ii Biosynthesis, Precursor 9 + Adenosine 3,5-Bismonophosphate  (Golgi)
   Genes: Chst4

66. N-acetyllactosaminide beta-1,3-N-acetylglucosaminyltransferase, Golgi apparatus
   Keratan Sulfate Ii Biosynthesis, Precursor 7 + Uridine-5'-Diphosphate-N-Acetyl-Alpha-D-Glucosamine → H+ + Keratan Sulfate Ii Biosynthesis, Precursor 8 + Uridine Diphosphate  (Golgi)
   Genes: B4gat1

67. N-acetyllactosaminide beta-1,3-N-acetylglucosaminyltransferase, Golgi apparatus
   Keratan Sulfate Ii Biosynthesis, Precursor 7 + Uridine-5'-Diphosphate-N-Acetyl-Alpha-D-Glucosamine → H+ + Keratan Sulfate Ii Biosynthesis, Precursor 8 + Uridine Diphosphate  (Golgi)
   Genes: B3gnt8

68. N-acetyllactosaminide beta-1,3-N-acetylglucosaminyltransferase, Golgi apparatus
   Keratan Sulfate Ii Biosynthesis, Precursor 7 + Uridine-5'-Diphosphate-N-Acetyl-Alpha-D-Glucosamine → H+ + Keratan Sulfate Ii Biosynthesis, Precursor 8 + Uridine Diphosphate  (Golgi)
   Genes: B3gnt2

69. N-acetyllactosaminide beta-1,3-N-acetylglucosaminyltransferase, Golgi apparatus
   Keratan Sulfate Ii Biosynthesis, Precursor 7 + Uridine-5'-Diphosphate-N-Acetyl-Alpha-D-Glucosamine → H+ + Keratan Sulfate Ii Biosynthesis, Precursor 8 + Uridine Diphosphate  (Golgi)
   Genes: B3gnt4

70. N-acetyllactosaminide beta-1,3-N-acetylglucosaminyltransferase, Golgi apparatus
   Keratan Sulfate Ii Biosynthesis, Precursor 7 + Uridine-5'-Diphosphate-N-Acetyl-Alpha-D-Glucosamine → H+ + Keratan Sulfate Ii Biosynthesis, Precursor 8 + Uridine Diphosphate  (Golgi)
   Genes: B3gnt7

71. N-acetyllactosaminide beta-1,3-N-acetylglucosaminyltransferase, Golgi apparatus
   Keratan Sulfate Ii Biosynthesis, Precursor 7 + Uridine-5'-Diphosphate-N-Acetyl-Alpha-D-Glucosamine → H+ + Keratan Sulfate Ii Biosynthesis, Precursor 8 + Uridine Diphosphate  (Golgi)
   Genes: Qtgal

72. Beta-N-acetylglucosaminylglycopeptide beta-1,4-galactosyltransferase, Golgi
   Keratan Sulfate Ii Biosynthesis, Precursor 6 + Uridine-5'-Diphosphate-D-Galactose → H+ + Keratan Sulfate Ii Biosynthesis, Precursor 7 + Uridine Diphosphate  (Golgi)
   Genes: B4galt1

73. Beta-N-acetylglucosaminylglycopeptide beta-1,4-galactosyltransferase, Golgi
   Keratan Sulfate Ii Biosynthesis, Precursor 6 + Uridine-5'-Diphosphate-D-Galactose → H+ + Keratan Sulfate Ii Biosynthesis, Precursor 7 + Uridine Diphosphate  (Golgi)
   Genes: B4galt2

74. Beta-N-acetylglucosaminylglycopeptide beta-1,4-galactosyltransferase, Golgi
   Keratan Sulfate Ii Biosynthesis, Precursor 6 + Uridine-5'-Diphosphate-D-Galactose → H+ + Keratan Sulfate Ii Biosynthesis, Precursor 7 + Uridine Diphosphate  (Golgi)
   Genes: B4galt5

75. Galactose/N-acetylglucosamine 6-O-sulfotransferase, Golgi apparatus
   Keratan Sulfate Ii Biosynthesis, Precursor 5 + 3'-Phosphoadenylyl Sulfate → H+ + Keratan Sulfate Ii Biosynthesis, Precursor 6 + Adenosine 3,5-Bismonophosphate  (Golgi)
   Genes: Chst2

76. Galactose/N-acetylglucosamine 6-O-sulfotransferase, Golgi apparatus
   Keratan Sulfate Ii Biosynthesis, Precursor 5 + 3'-Phosphoadenylyl Sulfate → H+ + Keratan Sulfate Ii Biosynthesis, Precursor 6 + Adenosine 3,5-Bismonophosphate  (Golgi)
   Genes: Chst4

77. N-acetyllactosaminide beta-1,3-N-acetylglucosaminyltransferase, Golgi apparatus
   Keratan Sulfate Ii Biosynthesis, Precursor 4 + Uridine-5'-Diphosphate-N-Acetyl-Alpha-D-Glucosamine → H+ + Keratan Sulfate Ii Biosynthesis, Precursor 5 + Uridine Diphosphate  (Golgi)
   Genes: B3gnt8

78. N-acetyllactosaminide beta-1,3-N-acetylglucosaminyltransferase, Golgi apparatus
   Keratan Sulfate Ii Biosynthesis, Precursor 4 + Uridine-5'-Diphosphate-N-Acetyl-Alpha-D-Glucosamine → H+ + Keratan Sulfate Ii Biosynthesis, Precursor 5 + Uridine Diphosphate  (Golgi)
   Genes: B4gat1

79. N-acetyllactosaminide beta-1,3-N-acetylglucosaminyltransferase, Golgi apparatus
   Keratan Sulfate Ii Biosynthesis, Precursor 4 + Uridine-5'-Diphosphate-N-Acetyl-Alpha-D-Glucosamine → H+ + Keratan Sulfate Ii Biosynthesis, Precursor 5 + Uridine Diphosphate  (Golgi)
   Genes: Qtgal

80. N-acetyllactosaminide beta-1,3-N-acetylglucosaminyltransferase, Golgi apparatus
   Keratan Sulfate Ii Biosynthesis, Precursor 4 + Uridine-5'-Diphosphate-N-Acetyl-Alpha-D-Glucosamine → H+ + Keratan Sulfate Ii Biosynthesis, Precursor 5 + Uridine Diphosphate  (Golgi)
   Genes: B3gnt7

81. N-acetyllactosaminide beta-1,3-N-acetylglucosaminyltransferase, Golgi apparatus
   Keratan Sulfate Ii Biosynthesis, Precursor 4 + Uridine-5'-Diphosphate-N-Acetyl-Alpha-D-Glucosamine → H+ + Keratan Sulfate Ii Biosynthesis, Precursor 5 + Uridine Diphosphate  (Golgi)
   Genes: B3gnt3

82. N-acetyllactosaminide beta-1,3-N-acetylglucosaminyltransferase, Golgi apparatus
   Keratan Sulfate Ii Biosynthesis, Precursor 4 + Uridine-5'-Diphosphate-N-Acetyl-Alpha-D-Glucosamine → H+ + Keratan Sulfate Ii Biosynthesis, Precursor 5 + Uridine Diphosphate  (Golgi)
   Genes: B3gnt2

83. Beta-N-acetylglucosaminylglycopeptide beta-1,4-galactosyltransferase, Golgi
   Keratan Sulfate Ii Biosynthesis, Precursor 3 + Uridine-5'-Diphosphate-D-Galactose → H+ + Keratan Sulfate Ii Biosynthesis, Precursor 4 + Uridine Diphosphate  (Golgi)
   Genes: B4galt1

84. Beta-N-acetylglucosaminylglycopeptide beta-1,4-galactosyltransferase, Golgi
   Keratan Sulfate Ii Biosynthesis, Precursor 3 + Uridine-5'-Diphosphate-D-Galactose → H+ + Keratan Sulfate Ii Biosynthesis, Precursor 4 + Uridine Diphosphate  (Golgi)
   Genes: B4galt2

85. Beta-N-acetylglucosaminylglycopeptide beta-1,4-galactosyltransferase, Golgi
   Keratan Sulfate Ii Biosynthesis, Precursor 3 + Uridine-5'-Diphosphate-D-Galactose → H+ + Keratan Sulfate Ii Biosynthesis, Precursor 4 + Uridine Diphosphate  (Golgi)
   Genes: B4galt5

86. N-acetyllactosaminide beta-1,3-N-acetylglucosaminyltransferase, Golgi apparatus
   Keratan Sulfate Ii Biosynthesis, Precursor 2 + Uridine-5'-Diphosphate-N-Acetyl-Alpha-D-Glucosamine → H+ + Keratan Sulfate Ii Biosynthesis, Precursor 3 + Uridine Diphosphate  (Golgi)
   Genes: B3gnt2

87. N-acetyllactosaminide beta-1,3-N-acetylglucosaminyltransferase, Golgi apparatus
   Keratan Sulfate Ii Biosynthesis, Precursor 2 + Uridine-5'-Diphosphate-N-Acetyl-Alpha-D-Glucosamine → H+ + Keratan Sulfate Ii Biosynthesis, Precursor 3 + Uridine Diphosphate  (Golgi)
   Genes: B3gnt7

88. N-acetyllactosaminide beta-1,3-N-acetylglucosaminyltransferase, Golgi apparatus
   Keratan Sulfate Ii Biosynthesis, Precursor 2 + Uridine-5'-Diphosphate-N-Acetyl-Alpha-D-Glucosamine → H+ + Keratan Sulfate Ii Biosynthesis, Precursor 3 + Uridine Diphosphate  (Golgi)
   Genes: B3gnt8

89. N-acetyllactosaminide beta-1,3-N-acetylglucosaminyltransferase, Golgi apparatus
   Keratan Sulfate Ii Biosynthesis, Precursor 2 + Uridine-5'-Diphosphate-N-Acetyl-Alpha-D-Glucosamine → H+ + Keratan Sulfate Ii Biosynthesis, Precursor 3 + Uridine Diphosphate  (Golgi)
   Genes: Qtgal

90. N-acetyllactosaminide beta-1,3-N-acetylglucosaminyltransferase, Golgi apparatus
   Keratan Sulfate Ii Biosynthesis, Precursor 2 + Uridine-5'-Diphosphate-N-Acetyl-Alpha-D-Glucosamine → H+ + Keratan Sulfate Ii Biosynthesis, Precursor 3 + Uridine Diphosphate  (Golgi)
   Genes: B3gnt3

91. N-acetyllactosaminide beta-1,3-N-acetylglucosaminyltransferase, Golgi apparatus
   Keratan Sulfate Ii Biosynthesis, Precursor 2 + Uridine-5'-Diphosphate-N-Acetyl-Alpha-D-Glucosamine → H+ + Keratan Sulfate Ii Biosynthesis, Precursor 3 + Uridine Diphosphate  (Golgi)
   Genes: B3gnt4

92. Beta-N-acetylglucosaminylglycopeptide beta-1,4-galactosyltransferase, Golgi
   Keratan Sulfate Ii Biosynthesis, Precursor 1 + Uridine-5'-Diphosphate-D-Galactose → H+ + Keratan Sulfate Ii Biosynthesis, Precursor 2 + Uridine Diphosphate  (Golgi)
   Genes: B4galt1

93. Beta-N-acetylglucosaminylglycopeptide beta-1,4-galactosyltransferase, Golgi
   Keratan Sulfate Ii Biosynthesis, Precursor 1 + Uridine-5'-Diphosphate-D-Galactose → H+ + Keratan Sulfate Ii Biosynthesis, Precursor 2 + Uridine Diphosphate  (Golgi)
   Genes: B4galt2

94. Beta-N-acetylglucosaminylglycopeptide beta-1,4-galactosyltransferase, Golgi
   Keratan Sulfate Ii Biosynthesis, Precursor 1 + Uridine-5'-Diphosphate-D-Galactose → H+ + Keratan Sulfate Ii Biosynthesis, Precursor 2 + Uridine Diphosphate  (Golgi)
   Genes: B4galt5

95. Beta-galactoside alpha-2,3-sialyltransferase (core 2)
   Cytidine-5'-Monophosphate-N-Acetyl-Beta-Neuraminate + Core 2 → Cytidine 5'-Monophosphate + H+ + Keratan Sulfate Ii Biosynthesis, Precursor 1  (Golgi)
   Genes: St3gal1

96. Beta-galactoside alpha-2,3-sialyltransferase (core 2)
   Cytidine-5'-Monophosphate-N-Acetyl-Beta-Neuraminate + Core 2 → Cytidine 5'-Monophosphate + H+ + Keratan Sulfate Ii Biosynthesis, Precursor 1  (Golgi)
   Genes: St3gal2

Genes: B3gnt4, B3gnt2, B4gat1, Qtgal, B3gnt8, B3gnt7, B3gnt3, B4galt3, B4galt2, B4galt1, B4galt5, St3gal4, St3gal1, St3gal2, Chst5, Chst2, Chst4, Chst1, Chst3

Subsystem: Keratan sulfate synthesis